# 2-Oxocarboxylic acid metabolism - Wigglesworthia glossinidia endosymbiont of Glossina brevipalpis
KEGG pathway wbr01210
Organism: Wigglesworthia glossinidia endosymbiont of Glossina brevipalpis (Prokaryotes > Bacteria > Enterobacteria > Wigglesworthia)
The steps and any description are KEGG's general ones. This genome's genes are matched to them by orthology.
Class: Pathway map

Reactions:
4-Phospho-L-aspartate => L-Aspartate 4-semialdehyde. L-Aspartate 4-semialdehyde + Orthophosphate + NADP+ <=> 4-Phospho-L-aspartate + NADPH + H+ (R02291, EC 1.2.1.11). Catalysed by aspartate-semialdehyde dehydrogenase: asd.
Links 2-Oxoglutarate + L-Phenylalanine and L-Glutamate + Phenylpyruvate. L-Phenylalanine + 2-Oxoglutarate <=> Phenylpyruvate + L-Glutamate (R00694, EC 2.6.1.1). Catalysed by aspartate aminotransferase: aspC.
Links 2-Oxoglutarate + L-Tyrosine and L-Glutamate + 3-(4-Hydroxyphenyl)pyruvate. L-Tyrosine + 2-Oxoglutarate <=> 3-(4-Hydroxyphenyl)pyruvate + L-Glutamate (R00734, EC 2.6.1.1). Catalysed by aspartate aminotransferase: aspC.
2-Oxoglutarate => Succinyl-CoA. 2-Oxoglutarate + CoA + NAD+ <=> Succinyl-CoA + CO2 + NADH + H+ (R08549, EC 1.2.1.105). Catalysed by 2-oxoglutarate dehydrogenase E1 component: sucA; dihydrolipoyl dehydrogenase: lpdA; 2-oxoglutarate dehydrogenase E2 component (dihydrolipoamide succinyltransferase): sucB.
2-Oxoadipate => Glutaryl-CoA. 2-Oxoadipate + CoA + NAD+ <=> Glutaryl-CoA + CO2 + NADH + H+ (R01933, EC 1.2.1.-). Catalysed by dihydrolipoyl dehydrogenase: lpdA; 2-oxoglutarate dehydrogenase E2 component (dihydrolipoamide succinyltransferase): sucB.
Pyruvate => Acetyl-CoA. Pyruvate + CoA + NAD+ <=> Acetyl-CoA + CO2 + NADH + H+ (R00209, EC 1.2.1.104). Catalysed by pyruvate dehydrogenase E1 component: aceE; dihydrolipoyl dehydrogenase: lpdA; pyruvate dehydrogenase E2 component (dihydrolipoyllysine-residue acetyltransferase): aceF.
3-Methyl-2-oxobutanoic acid => 2-Methylpropanoyl-CoA. 3-Methyl-2-oxobutanoic acid + CoA + NAD+ <=> 2-Methylpropanoyl-CoA + CO2 + NADH + H+ (R01210, EC 1.2.1.25). Catalysed by dihydrolipoyl dehydrogenase: lpdA.
(S)-3-Methyl-2-oxopentanoic acid => (S)-2-Methylbutanoyl-CoA. (S)-3-Methyl-2-oxopentanoic acid + CoA + NAD+ <=> (S)-2-Methylbutanoyl-CoA + CO2 + NADH + H+ (R03171, EC 1.2.1.25). Catalysed by dihydrolipoyl dehydrogenase: lpdA.
Oxaloacetate <=> L-Aspartate. L-Aspartate + 2-Oxoglutarate <=> Oxaloacetate + L-Glutamate (R00355, EC 2.6.1.1). Catalysed by aspartate aminotransferase: aspC.
4-Methyl-2-oxopentanoate => 3-Methylbutanoyl-CoA. 4-Methyl-2-oxopentanoate + CoA + NAD+ <=> 3-Methylbutanoyl-CoA + CO2 + NADH + H+ (R01651, EC 1.2.1.25). Catalysed by dihydrolipoyl dehydrogenase: lpdA.

Modules complete in this genome:
Citrate cycle, second carbon oxidation, 2-oxoglutarate => oxaloacetate (M00011)
Pyruvate oxidation, pyruvate => acetyl-CoA (M00307)
